AGORA2 Aeromonas hydrophila ML09 119: Unassigned
Organism: Aeromonas hydrophila ML09 119
5 reactions and 9 genes.

reaction | equation | compartment | EC | gene rule | PMID
Propanoate:CoA ligase (AMP-forming) irreversible | ATP + H+ + Propionate -> Propinol adenylate + Diphosphate | cytosol | - | AHML_RS17855 or WP_016351746.1 | -
Propinol Adenylate:Coa Ligase (AMP-Forming) Ec:6.2.1.17 Ec:6.2.1.1 | Propinol adenylate + CoA <-> AMP + H+ + Propanoyl-CoA | cytosol | 6.2.1.17 | WP_016351746.1 or AHML_RS17855 | -
ATP:(R)-Glycerate 3-Phosphotransferase Ec:2.7.1.31 | ATP + D-glycerate -> 3-Phospho-D-glycerate + ADP + H+ | cytosol | 2.7.1.31 | (AHML_RS03325 or WP_016349400.1) or (WP_016350586.1 or AHML_RS10895 or WP_016349882.1 or AHML_RS06375) | -
Isocitrate:NADP+ Oxidoreductase (Decarboxylating) Ec:1.1.1.42 | Isocitrate + NADP+ <-> oxalatosuccinate(3-) + H+ + NADPH | cytosol | 1.1.1.42 | AHML_RS07780 | -
Oxalosuccinate:NADP+ Oxidoreductase (Decarboxylating) Ec:1.1.1.42 | oxalatosuccinate(3-) + H+ -> 2-Oxoglutarate + CO2 | cytosol | 1.1.1.42 | AHML_RS07780 | -